Methane metabolism - Mycoplasmoides gallisepticum VA94_7994-1-7P
KEGG pathway mgv00680
Organism: Mycoplasmoides gallisepticum VA94_7994-1-7P (Prokaryotes > Bacteria > Mycoplasmatota > Mycoplasmoides)
Genes are placed on KEGG's reference pathway by orthology. The organism may not use every step.
Class: Metabolism > Energy metabolism

Methane is metabolized principally by methanotrophs and methanogens in the global carbon cycle. Methanotrophs consume methane as the only source of carbon, while methanogens produce methane as a metabolic byproduct. Methylotrophs, which are microorganisms that can obtain energy for growth by oxidizing one-carbon compounds, such as methanol and methane, are situated between methanotrophs and methanogens. Methanogens can obtain energy for growth by converting a limited number of substrates to methane under anaerobic conditions. Three types of methanogenic pathways are known: CO2 to methane, methanol to methane, and acetate to methane. Methanogens use 2-mercaptoethanesulfonate (CoM; coenzyme M) as the terminal methyl carrier in methanogenesis and have four enzymes for CoM biosynthesis. Coenzyme B-Coenzyme M heterodisulfide reductase (Hdr), requiring for the final reaction steps of methanogenic pathway, is divided into two types: cytoplasmic HdrABC in most methanogens and membrane-bound HdrED in Methanosarcina species. In methanotrophs and methyltrophs methane is oxidized to form formaldehyde, which is at the diverging point for further oxidation to CO2 for energy source and assimilation for biosynthesis. There are three pathways that convert formaldehyde to C2 or C3 compounds: serine pathway, ribulose monophosphate pathway, and xylulose monophosphate pathway. The first two pathways are found in prokaryotes and the third is found in yeast. As a special case of methylotrophs, various amines can be used as carbon sources in trimethylamine metabolism.

## Formaldehyde assimilation, ribulose monophosphate pathway (module M00345, partly present)
Step 1: D-Ribulose 5-phosphate + Formaldehyde => D-arabino-Hex-3-ulose 6-phosphate. Reaction R05338. No gene is listed for this step.
Step 2: D-arabino-Hex-3-ulose 6-phosphate => D-Fructose 6-phosphate. Reaction R05339. No gene is listed for this step.
Step 3: D-Fructose 6-phosphate => D-Fructose 1,6-bisphosphate. ATP + D-Fructose 6-phosphate <=> ADP + D-Fructose 1,6-bisphosphate (R00756, EC 2.7.1.11). Catalysed by 6-phosphofructokinase 1: pfkA (HFMG94VAA_3665).
Step 4: D-Fructose 1,6-bisphosphate <=> D-Glyceraldehyde 3-phosphate. D-Fructose 1,6-bisphosphate <=> Glycerone phosphate + D-Glyceraldehyde 3-phosphate (R01068, EC 4.1.2.13). Catalysed by fructose-bisphosphate aldolase, class II: fba (HFMG94VAA_5108).

## Further reactions
- Glycine => L-Serine. 5,10-Methylenetetrahydrofolate + Glycine + H2O <=> Tetrahydrofolate + L-Serine (R00945, EC 2.1.2.1). Catalysed by glycine hydroxymethyltransferase: glyA (HFMG94VAA_2290).
- 2-Phospho-D-glycerate <=> Phosphoenolpyruvate. 2-Phospho-D-glycerate <=> Phosphoenolpyruvate + H2O (R00658, EC 4.2.1.11). Catalysed by enolase 1/2/3: eno (HFMG94VAA_3891).
- Acetate <=> Acetyl phosphate. ATP + Acetate <=> ADP + Acetyl phosphate (R00315, EC 2.7.2.1). Catalysed by acetate kinase: ackA (HFMG94VAA_3706).
- Acetyl phosphate <=> Acetyl-CoA. Acetyl-CoA + Orthophosphate <=> CoA + Acetyl phosphate (R00230, EC 2.3.1.8). Catalysed by phosphate acetyltransferase: pta (HFMG94VAA_4867).
- L-Serine => 5,10-Methylenetetrahydromethanopterin. L-Serine + 5,6,7,8-Tetrahydromethanopterin <=> 5,10-Methylenetetrahydromethanopterin + Glycine + H2O (R09099, EC 2.1.2.1). Catalysed by glycine hydroxymethyltransferase: glyA.
- 2-Phospho-D-glycerate <=> 3-Phospho-D-glycerate (R01518, EC 5.4.2.12). Catalysed by 2,3-bisphosphoglycerate-independent phosphoglycerate mutase: gpmI (HFMG94VAA_4505).
